Pathway: Lipopolysaccharide biosynthesis - Acidovorax sp. RAC01
KEGG pathway acra00540
Organism: Acidovorax sp. RAC01 (Prokaryotes > Bacteria > Betaproteobacteria > Acidovorax)
The steps and any description are KEGG's general ones. This genome's genes are matched to them by orthology.
Class: Metabolism > Glycan biosynthesis and metabolism

[KDO2-lipid A biosynthesis, Raetz pathway, LpxL-LpxM type (module M00060, partly present)]
1. UDP-N-acetyl-alpha-D-glucosamine => UDP-3-O-(3-hydroxytetradecanoyl)-N-acetylglucosamine. (3R)-3-Hydroxytetradecanoyl-[acyl-carrier protein] + UDP-N-acetyl-alpha-D-glucosamine <=> Acyl-carrier protein + UDP-3-O-(3-hydroxytetradecanoyl)-N-acetylglucosamine (R04567, EC 2.3.1.129). Catalysed by UDP-N-acetylglucosamine acyltransferase: lpxA (BSY15_2894).
2. UDP-3-O-(3-hydroxytetradecanoyl)-N-acetylglucosamine => UDP-3-O-(3-hydroxytetradecanoyl)-D-glucosamine. UDP-3-O-(3-hydroxytetradecanoyl)-N-acetylglucosamine + H2O <=> UDP-3-O-(3-hydroxytetradecanoyl)-D-glucosamine + Acetate (R04587, EC 3.5.1.108). Catalysed by UDP-3-O-[3-hydroxymyristoyl] N-acetylglucosamine deacetylase: lpxC (BSY15_2161).
3. UDP-3-O-(3-hydroxytetradecanoyl)-D-glucosamine => UDP-2,3-bis(3-hydroxytetradecanoyl)glucosamine. UDP-3-O-(3-hydroxytetradecanoyl)-D-glucosamine + (3R)-3-Hydroxytetradecanoyl-[acyl-carrier protein] <=> UDP-2,3-bis(3-hydroxytetradecanoyl)glucosamine + Acyl-carrier protein (R04550, EC 2.3.1.191). Catalysed by UDP-3-O-[3-hydroxymyristoyl] glucosamine N-acyltransferase: lpxD (BSY15_2892).
4. UDP-2,3-bis(3-hydroxytetradecanoyl)glucosamine => Lipid X. UDP-2,3-bis(3-hydroxytetradecanoyl)glucosamine + H2O <=> UMP + Lipid X (R04549, EC 3.6.1.54). Catalysed by UDP-2,3-diacylglucosamine hydrolase: lpxH (BSY15_178).
5. UDP-2,3-bis(3-hydroxytetradecanoyl)glucosamine + Lipid X => Lipid A disaccharide. UDP-2,3-bis(3-hydroxytetradecanoyl)glucosamine + Lipid X <=> UDP + Lipid A disaccharide (R04606, EC 2.4.1.182). Catalysed by lipid-A-disaccharide synthase: lpxB (BSY15_2895).
6. Lipid A disaccharide => 2,3,2'3'-Tetrakis(3-hydroxytetradecanoyl)-D-glucosaminyl-1,6-beta-D-glucosamine 1,4'-bisphosphate. ATP + Lipid A disaccharide <=> ADP + 2,3,2'3'-Tetrakis(3-hydroxytetradecanoyl)-D-glucosaminyl-1,6-beta-D-glucosamine 1,4'-bisphosphate (R04657, EC 2.7.1.130). Catalysed by tetraacyldisaccharide 4'-kinase: lpxK (BSY15_3379).
7. 2,3,2'3'-Tetrakis(3-hydroxytetradecanoyl)-D-glucosaminyl-1,6-beta-D-glucosamine 1,4'-bisphosphate => 3-Deoxy-D-manno-octulosonyl-lipid IV(A). 2,3,2'3'-Tetrakis(3-hydroxytetradecanoyl)-D-glucosaminyl-1,6-beta-D-glucosamine 1,4'-bisphosphate + CMP-3-deoxy-D-manno-octulosonate <=> 3-Deoxy-D-manno-octulosonyl-lipid IV(A) + CMP (R04658, EC 2.4.99.12). Catalysed by 3-deoxy-D-manno-octulosonic-acid transferase: BSY15_3591.
8. 3-Deoxy-D-manno-octulosonyl-lipid IV(A) => KDO2-lipid IVA. 3-Deoxy-D-manno-octulosonyl-lipid IV(A) + CMP-3-deoxy-D-manno-octulosonate <=> KDO2-lipid IVA + CMP (R05074, EC 2.4.99.13). Catalysed by 3-deoxy-D-manno-octulosonic-acid transferase: BSY15_3591.
9. KDO2-lipid IVA => Lauroyl-KDO2-lipid IV(A). Dodecanoyl-[acyl-carrier protein] + KDO2-lipid IVA <=> Lauroyl-KDO2-lipid IV(A) + Acyl-carrier protein (R05146, EC 2.3.1.241). Catalysed by Kdo2-lipid IVA lauroyltransferase/acyltransferase: BSY15_774, BSY15_775.
10. Lauroyl-KDO2-lipid IV(A) => KDO2-lipid A. Reaction R05075. No gene is listed for this step.

[Further reactions]
* 1-Dephospho-KDO2-lipid A => 1-PEtN-KDO2-lipid A. Phosphatidylethanolamine + 1-Dephospho-KDO2-lipid A <=> Diacylglycerol + 1-PEtN-KDO2-lipid A (R12202, EC 2.7.8.43). Catalysed by lipid A ethanolaminephosphotransferase: BSY15_268.
* KDO2-lipid A => KDO2-lipid A 1-(2-aminoethyl diphosphate). Phosphatidylethanolamine + KDO2-lipid A <=> Diacylglycerol + KDO2-lipid A 1-(2-aminoethyl diphosphate) (R11555, EC 2.7.8.43). Catalysed by lipid A ethanolaminephosphotransferase: BSY15_268.
* KDO2-lipid A 1-(2-aminoethyl diphosphate) => KDO2-lipid A 1,4'-bis(2-aminoethyl diphosphate). Phosphatidylethanolamine + KDO2-lipid A 1-(2-aminoethyl diphosphate) <=> Diacylglycerol + KDO2-lipid A 1,4'-bis(2-aminoethyl diphosphate) (R11557, EC 2.7.8.43). Catalysed by lipid A ethanolaminephosphotransferase: BSY15_268.
* D-Arabinose 5-phosphate => 3-Deoxy-D-manno-octulosonate 8-phosphate. 3-Deoxy-D-manno-octulosonate 8-phosphate + Orthophosphate <=> Phosphoenolpyruvate + D-Arabinose 5-phosphate + H2O (R03254, EC 2.5.1.55). Catalysed by 2-dehydro-3-deoxyphosphooctonate aldolase (KDO 8-P synthase): kdsA (BSY15_2748).
* 3-Deoxy-D-manno-octulosonate 8-phosphate => 3-Deoxy-D-manno-octulosonate. 3-Deoxy-D-manno-octulosonate 8-phosphate + H2O <=> 3-Deoxy-D-manno-octulosonate + Orthophosphate (R03350, EC 3.1.3.45). Catalysed by 3-deoxy-D-manno-octulosonate 8-phosphate phosphatase (KDO 8-P phosphatase): BSY15_1332.
* 3-Deoxy-D-manno-octulosonate => CMP-3-deoxy-D-manno-octulosonate. CTP + 3-Deoxy-D-manno-octulosonate <=> Diphosphate + CMP-3-deoxy-D-manno-octulosonate (R03351, EC 2.7.7.38). Catalysed by 3-deoxy-manno-octulosonate cytidylyltransferase (CMP-KDO synthetase): kdsB (BSY15_3377).
* Sedoheptulose 7-phosphate <=> D-glycero-beta-D-manno-Heptose 7-phosphate (R05645, EC 5.3.1.28). Catalysed by D-sedoheptulose 7-phosphate isomerase: BSY15_1827.
* D-glycero-beta-D-manno-Heptose 1,7-bisphosphate => D-glycero-beta-D-manno-Heptose 1-phosphate. D-glycero-beta-D-manno-Heptose 1,7-bisphosphate + H2O <=> D-glycero-beta-D-manno-Heptose 1-phosphate + Orthophosphate (R05647, EC 3.1.3.82). Catalysed by D-glycero-D-manno-heptose 1,7-bisphosphate phosphatase: BSY15_2024.
* Sedoheptulose 7-phosphate <=> D-glycero-alpha-D-manno-Heptose 7-phosphate (R09769, EC 5.3.1.28). Catalysed by D-sedoheptulose 7-phosphate isomerase: BSY15_1827.
* D-glycero-alpha-D-manno-Heptose 1,7-bisphosphate => D-glycero-alpha-D-manno-Heptose 1-phosphate. D-glycero-alpha-D-manno-Heptose 1,7-bisphosphate + H2O <=> D-glycero-alpha-D-manno-Heptose 1-phosphate + Orthophosphate (R09771, EC 3.1.3.83). Catalysed by D-glycero-D-manno-heptose 1,7-bisphosphate phosphatase: BSY15_2024.
* Octadecanoyl-[acyl-carrier protein] + H. pylori KDO2-lipid IVA <=> Stearoyl-KDO2-lipid IVA + Acyl-carrier protein (R12193, EC 2.3.1.-). Catalysed by Kdo2-lipid IVA lauroyltransferase/acyltransferase: BSY15_774, BSY15_775.
* D-Arabinose 5-phosphate <=> D-Ribulose 5-phosphate (R01530, EC 5.3.1.13). Catalysed by arabinose-5-phosphate isomerase: BSY15_1331.
* 3-Deoxy-D-manno-octulosonyl-lipid IV(A) + CMP-3-deoxy-D-manno-octulosonate <=> Di[3-deoxy-D-manno-octulosonyl]-lipid IV(A) + CMP (R06285, EC 2.4.99.13). Catalysed by 3-deoxy-D-manno-octulosonic-acid transferase: BSY15_3591.

[Other genes on the map]
* BSY15_1144: sulfatase family protein [K19353; EC 2.7.8.-]
* BSY15_1698: O-Antigen ligase family protein [K02847; EC 2.4.99.26]
